# Cardiolipin Biosynthesis CL(18:1(9Z)/22:5(4Z,7Z,10Z,13Z,16Z)/18:2(9Z,12Z)/18:2(9Z,12Z)) (SMP0071063, PW072079)

Organism: Mus musculus
Category: Metabolic
Propagated by homology from PW030044

## Description
Cardiolipin (CL) is an important component of the inner mitochondrial membrane where it constitutes about 20% of the total lipid composition. It is essential for the optimal function of numerous enzymes that are involved in mitochondrial energy metabolism (Wikipedia). Cardiolipin biosynthesis occurs mainly in the mitochondria, but there also exists an alternative synthesis route for CDP-diacylglycerol that takes place in the endoplasmic reticulum. This second route may supplement this pathway. All membrane-localized enzymes are coloured dark green in the image. First, dihydroxyacetone phosphate (or glycerone phosphate) from glycolysis is used by the cytosolic enzyme glycerol-3-phosphate dehydrogenase [NAD(+)] to synthesize sn-glycerol 3-phosphate. Second, the mitochondrial outer membrane enzyme glycerol-3-phosphate acyltransferase esterifies an acyl-group to the sn-1 position of sn-glycerol 3-phosphate to form 1-acyl-sn-glycerol 3-phosphate (lysophosphatidic acid or LPA). Third, the enzyme 1-acyl-sn-glycerol-3-phosphate acyltransferase converts LPA into phosphatidic acid (PA or 1,2-diacyl-sn-glycerol 3-phosphate) by esterifying an acyl-group to the sn-2 position of the glycerol backbone. PA is then transferred to the inner mitochondrial membrane to continue cardiolipin synthesis. Fourth, magnesium-dependent phosphatidate cytidylyltransferase catalyzes the conversion of PA into CDP-diacylglycerol. Fifth, CDP-diacylglycerol--glycerol-3-phosphate 3-phosphatidyltransferase synthesizes phosphatidylglycerophosphate (PGP). Sixth, phosphatidylglycerophosphatase and protein-tyrosine phosphatase dephosphorylates PGP to form phosphatidylglycerol (PG). Last, cardiolipin synthase catalyzes the synthesis of cardiolipin by transferring a phosphatidyl group from a second CDP-diacylglycerol to PG. It requires a divalent metal cation cofactor.

## Proteins
Glycerol-3-phosphate acyltransferase 1, mitochondrial (Gpam, Q61586); Phosphatidylglycerophosphatase and protein-tyrosine phosphatase 1 (Ptpmt1, Q66GT5); CDP-diacylglycerol--glycerol-3-phosphate 3-phosphatidyltransferase, mitochondrial (Pgs1, Q8BHF7); Phosphatidate cytidylyltransferase 2 (Cds2, Q99L43); 1-acyl-sn-glycerol-3-phosphate acyltransferase epsilon (Agpat5, Q9D1E8); Cardiolipin synthase (CMP-forming) (Crls1, Q80ZM8); Glycerol-3-phosphate dehydrogenase [NAD(+)], cytoplasmic (Gpd1, P13707)

## Metabolites
CDP-DG(18:1(9Z)/22:5(4Z,7Z,10Z,13Z,16Z)); CDP-DG(18:2(9Z,12Z)/18:2(9Z,12Z)); CL(18:1(9Z)/22:5(4Z,7Z,10Z,13Z,16Z)/18:2(9Z,12Z)/18:2(9Z,12Z)); Coenzyme A; Cytidine monophosphate; Cytidine triphosphate; Dihydroxyacetone phosphate; Glycerol 3-phosphate; Hydrogen Ion; LPA(18:1(9Z)/0:0); NAD; NADH; Oleoyl-CoA; Osbondoyl-CoA; PA(18:1(9Z)/22:5(4Z,7Z,10Z,13Z,16Z)); PG(18:1(9Z)/22:5(4Z,7Z,10Z,13Z,16Z)); PGP(18:1(9Z)/22:5(4Z,7Z,10Z,13Z,16Z)); Phosphate; Pyrophosphate; Water

## Reactions
1. NADH + Dihydroxyacetone phosphate + Hydrogen Ion => NAD + Glycerol 3-phosphate; catalysed by Glycerol-3-phosphate dehydrogenase [NAD(+)], cytoplasmic (Gpd1)
2. Oleoyl-CoA + Glycerol 3-phosphate => Coenzyme A + LPA(18:1(9Z)/0:0); catalysed by Glycerol-3-phosphate acyltransferase 1, mitochondrial (Gpam)
3. Osbondoyl-CoA + LPA(18:1(9Z)/0:0) => Coenzyme A + PA(18:1(9Z)/22:5(4Z,7Z,10Z,13Z,16Z)); catalysed by 1-acyl-sn-glycerol-3-phosphate acyltransferase epsilon (Agpat5)
4. Transport: PA(18:1(9Z)/22:5(4Z,7Z,10Z,13Z,16Z)) [Mitochondrial Outer Membrane] => PA(18:1(9Z)/22:5(4Z,7Z,10Z,13Z,16Z)) [Mitochondrial Inner Membrane]
5. Cytidine triphosphate + PA(18:1(9Z)/22:5(4Z,7Z,10Z,13Z,16Z)) => CDP-DG(18:1(9Z)/22:5(4Z,7Z,10Z,13Z,16Z)) + Pyrophosphate; catalysed by Phosphatidate cytidylyltransferase 2 (Cds2); EC 2.7.7.41
6. CDP-DG(18:1(9Z)/22:5(4Z,7Z,10Z,13Z,16Z)) + Glycerol 3-phosphate => Cytidine monophosphate + PGP(18:1(9Z)/22:5(4Z,7Z,10Z,13Z,16Z)); catalysed by CDP-diacylglycerol--glycerol-3-phosphate 3-phosphatidyltransferase, mitochondrial (Pgs1); EC 2.7.8.5
7. Water + PGP(18:1(9Z)/22:5(4Z,7Z,10Z,13Z,16Z)) => PG(18:1(9Z)/22:5(4Z,7Z,10Z,13Z,16Z)) + Phosphate; catalysed by Phosphatidylglycerophosphatase and protein-tyrosine phosphatase 1 (Ptpmt1)
8. CDP-DG(18:2(9Z,12Z)/18:2(9Z,12Z)) + PG(18:1(9Z)/22:5(4Z,7Z,10Z,13Z,16Z)) => Cytidine monophosphate + CL(18:1(9Z)/22:5(4Z,7Z,10Z,13Z,16Z)/18:2(9Z,12Z)/18:2(9Z,12Z)); catalysed by Cardiolipin synthase (CMP-forming) (Crls1)

## Linked pathways
Glycolysis via Dihydroxyacetone phosphate

## References
PMID 22409430